NP_bin_60_pep (JianfengLiu1/Biohydrogen_GEMs_iMeta): Alanine and Aspartate Metabolism
Organism: an organism or community that the file does not name
7 reactions and 10 genes.
The model file names no subsystems; reactions are grouped by the subsystem or pathway that their identifiers have in BiGG, VMH, KEGG or MetaCyc, so a group may be only a fragment of its pathway.

reaction | equation | compartment | EC | gene rule | PMID
Alanine racemase | L-Alanine <=> D-Alanine | cytosol | 5.1.1.1 | NP_bin_60_GM000032 or NP_bin_60_GM000669 or NP_bin_60_GM001168 | -
L-alanine transaminase | 2-Oxoglutarate + L-Alanine <=> L-Glutamate + Pyruvate | cytosol | 2.6.1.2 | NP_bin_60_GM001076 | -
Aspartate transaminase | 2-Oxoglutarate + L-Aspartate <=> L-Glutamate + Oxaloacetate | cytosol | 2.6.1.1 | NP_bin_60_GM001076 or NP_bin_60_GM001410 or NP_bin_60_GM001602 | -
L-asparaginase | L-Asparagine + H2O => L-Aspartate + Ammonium | periplasm | 3.5.1.1, 3.5.1.38, 3.5.5.4 | NP_bin_60_GM001332 | -
L-asparaginase | L-Asparagine + H2O => L-Aspartate + Ammonium | cytosol | 3.5.1.1, 3.5.1.38, 3.5.5.4 | NP_bin_60_GM000700 or NP_bin_60_GM001332 or NP_bin_60_GM001371 | -
Asparagine synthase (glutamine-hydrolysing) | L-Aspartate + ATP + L-Glutamine + H2O => AMP + L-Asparagine + L-Glutamate + H+ + Diphosphate | cytosol | 6.3.5.4 | NP_bin_60_GM000700 | -
L-aspartate oxidase | L-Aspartate + H2O + O2 => Hydrogen peroxide + Ammonium + Oxaloacetate | cytosol | 1.4.3.16, 1.4.3.2 | NP_bin_60_GM000209 | -